One subsystem of AGORA2 Streptococcus dysgalactiae subsp equisimilis ATCC 12394, a genome-scale metabolic model of Streptococcus dysgalactiae subsp equisimilis ATCC 12394, version 2.01: 464 reactions and 137 genes (part 3 of 3).

- Etravarine Monohydroxylated (M1, M2, M3) [cytosol] => Etravarine Monohydroxylated (M1, M2, M3) [extracellular space]. beta-glucuronidase reaction product export Etravarine Monohydroxylated (M1  M2  M3), no gene assigned.
- Phenobarbital O-Glucuronide [extracellular space] => Phenobarbital O-Glucuronide [cytosol]. transport of D-Glucuronate Phenobarbital O-Glucuronide, encoded by 663954.3.1459.peg.
- P-Hydroxyphenobarbital [cytosol] => P-Hydroxyphenobarbital [extracellular space]. beta-glucuronidase reaction product export P-Hydroxyphenobarbital, no gene assigned.
- ATP [cytosol] + Water [cytosol] + Lead [cytosol] => ADP [cytosol] + proton [cytosol] + Lead [extracellular space] + hydrogenphosphate [cytosol]. Lead (Pb+2) ABC transporter, encoded by SDE12394_RS04595 or SDE12394_RS07315 or SDE12394_RS04605. MetaNetX MNXR94339.
- proton [extracellular space] + L-phenylalanine [extracellular space] <=> proton [cytosol] + L-phenylalanine [cytosol]. L-phenylalanine reversible transport via proton symport, no gene assigned. MetaNetX MNXR29122.
- 3-(3-Hydroxyphenyl)Propionate Glucuronide [extracellular space] => 3-(3-Hydroxyphenyl)Propionate Glucuronide [cytosol]. transport of D-Glucuronate 3-(3-hydroxyphenyl)propionate glucuronide, encoded by 663954.3.1459.peg.
- p-hydroxyphenylpropionic acid [cytosol] => p-hydroxyphenylpropionic acid [extracellular space]. beta-glucuronidase reaction product export 3-(3-hydroxyphenyl)propionate, no gene assigned.
- Phenacetin Glucuronide [extracellular space] => Phenacetin Glucuronide [cytosol]. transport of D-Glucuronate Phenacetin Glucuronide, encoded by 663954.3.1459.peg.
- ATP [cytosol] + Water [cytosol] + hydrogenphosphate [extracellular space] => ADP [cytosol] + proton [cytosol] + 2 hydrogenphosphate [cytosol]. phosphate transport via ABC system (EC 3.6.3.27), encoded by (SDE12394_RS05690 or SDE12394_RS02970) and (SDE12394_RS05685 or SDE12394_RS02975) and (SDE12394_RS02985 or SDE12394_RS05675 or SDE12394_RS05670) and (SDE12394_RS05680 or SDE12394_RS02980). MetaNetX MNXR4293.
- 3 Sodium [extracellular space] + hydrogenphosphate [extracellular space] => 3 Sodium [cytosol] + hydrogenphosphate [cytosol]. PIt7ir, encoded by SDE12394_RS08365 or WP_037587229.1.
- ATP [cytosol] + Water [cytosol] + (R)-Pantothenate [extracellular space] => ADP [cytosol] + proton [cytosol] + hydrogenphosphate [cytosol] + (R)-Pantothenate [cytosol]. Pantothenate transport via ECF transporter, encoded by 663954.3.1154.peg.
- proton [extracellular space] + (R)-Pantothenate [extracellular space] <=> proton [cytosol] + (R)-Pantothenate [cytosol]. Pantothenate reversible transport via proton symport, no gene assigned. MetaNetX MNXR4363.
- Probenecid Acyl Beta-D-Glucuronide [extracellular space] => Probenecid Acyl Beta-D-Glucuronide [cytosol]. transport of D-Glucuronate Probenecid Acyl Beta-D-Glucuronide, encoded by 663954.3.1459.peg.
- Probenecid [cytosol] => Probenecid [extracellular space]. beta-glucuronidase reaction product export Probenecid, no gene assigned.
- Prontosil Glucuronide [extracellular space] => Prontosil Glucuronide [cytosol]. transport of D-Glucuronate Prontosil Glucuronide, encoded by 663954.3.1459.peg.
- Prontosil [cytosol] => Prontosil [extracellular space]. beta-glucuronidase reaction product export Prontosil, no gene assigned.
- Propranolol Glucuronide [extracellular space] => Propranolol Glucuronide [cytosol]. transport of D-Glucuronate Propranolol Glucuronide, encoded by 663954.3.1459.peg.
- Propranolol [cytosol] => Propranolol [extracellular space]. beta-glucuronidase reaction product export Propranolol, no gene assigned.
- ATP [cytosol] + Water [cytosol] + L-proline [extracellular space] => ADP [cytosol] + proton [cytosol] + hydrogenphosphate [cytosol] + L-proline [cytosol]. L-proline transport via ABC system, encoded by SDE12394_RS04855 or SDE12394_RS04860. MetaNetX MNXR4453.
- Paroxetine Mii Glucuronide [extracellular space] => Paroxetine Mii Glucuronide [cytosol]. transport of D-Glucuronate Paroxetine Mii Glucuronide, encoded by 663954.3.1459.peg.
- Paroxetine Mii [cytosol] => Paroxetine Mii [extracellular space]. beta-glucuronidase reaction product export Paroxetine Mii, no gene assigned.
- Paroxetine Mi Glucuronide [extracellular space] => Paroxetine Mi Glucuronide [cytosol]. transport of D-Glucuronate Paroxetine Mi Glucuronide, encoded by 663954.3.1459.peg.
- Paroxetine Mi [cytosol] => Paroxetine Mi [extracellular space]. beta-glucuronidase reaction product export Paroxetine Mi, no gene assigned.
- ATP [cytosol] + Water [cytosol] + Putrescine [extracellular space] => ADP [cytosol] + proton [cytosol] + hydrogenphosphate [cytosol] + Putrescine [cytosol]. Putrescine-ABC transport (EC 3.6.3.31), encoded by unknown gene and SDE12394_RS04735 and SDE12394_RS04725 and SDE12394_RS04730 and SDE12394_RS04740 and unknown genes. MetaNetX MNXR29076.
- pitavastatin-glucuronide [extracellular space] => pitavastatin-glucuronide [cytosol]. transport of D-Glucuronate pitavastatin-glucuronide, encoded by 663954.3.1459.peg.
- pitavastatin [cytosol] => pitavastatin [extracellular space]. beta-glucuronidase reaction product export pitavastatin, no gene assigned.
- pravastatin glucuronide [extracellular space] => pravastatin glucuronide [cytosol]. transport of D-Glucuronate pravastatin glucuronide, encoded by 663954.3.1459.peg.
- pravastatin [cytosol] => pravastatin [extracellular space]. beta-glucuronidase reaction product export pravastatin, no gene assigned.
- ATP [cytosol] + Water [cytosol] + Pyridoxine [extracellular space] => ADP [cytosol] + proton [cytosol] + hydrogenphosphate [cytosol] + Pyridoxine [cytosol]. Pyridoxine transport via ECF transporter, encoded by 663954.3.1132_17.peg.
- ATP [cytosol] + Water [cytosol] + Ubiquinone-8 [extracellular space] => ADP [cytosol] + proton [cytosol] + hydrogenphosphate [cytosol] + Ubiquinone-8 [cytosol]. Ubiquinone-8 uptake via ABC transporter, no gene assigned.
- Lactam N-Glucuronide Of R406 [extracellular space] => Lactam N-Glucuronide Of R406 [cytosol]. transport of D-Glucuronate Lactam N-Glucuronide Of R406, encoded by 663954.3.1459.peg.
- R406 [cytosol] => R406 [extracellular space]. beta-glucuronidase reaction product export R406, no gene assigned.
- Glucuronide R529 [extracellular space] => Glucuronide R529 [cytosol]. transport of D-Glucuronate Glucuronide R529, encoded by 663954.3.1459.peg.
- R529 [cytosol] => R529 [extracellular space]. beta-glucuronidase reaction product export R529, no gene assigned.
- regorafenib-N-ß-glucuronide [extracellular space] => regorafenib-N-ß-glucuronide [cytosol]. Transport of regorafenib-glucuronide, encoded by 663954.3.1459.peg.
- Regorafenib [cytosol] => Regorafenib [extracellular space]. beta-glucuronidase reaction product export regorafenib, no gene assigned.
- Repaglinide Acyl-Beta-D-Glucuronide [extracellular space] => Repaglinide Acyl-Beta-D-Glucuronide [cytosol]. transport of D-Glucuronate Repaglinide Acyl-Beta-D-Glucuronide, encoded by 663954.3.1459.peg.
- Repaglinide [cytosol] => Repaglinide [extracellular space]. beta-glucuronidase reaction product export Repaglinide, no gene assigned.
- proton [extracellular space] + Riboflavin [extracellular space] <=> proton [cytosol] + Riboflavin [cytosol]. riboflavin transport in via proton symport reversible, encoded by SDE12394_RS02130. MetaNetX MNXR4624.
- ATP [cytosol] + Water [cytosol] + Riboflavin [extracellular space] => ADP [cytosol] + proton [cytosol] + hydrogenphosphate [cytosol] + Riboflavin [cytosol]. Riboflavin Transport (ATP Dependent), encoded by 663954.3.402.peg. MetaNetX MNXR104031.
- SKF 104557 Carbamyl Glucuronide [extracellular space] => SKF 104557 Carbamyl Glucuronide [cytosol]. transport of D-Glucuronate SKF 104557 Carbamyl Glucuronide, encoded by 663954.3.1459.peg.
- SKF 104557 (N-Despropyl Ropinirole) [cytosol] => SKF 104557 (N-Despropyl Ropinirole) [extracellular space]. beta-glucuronidase reaction product export SKF 104557  (N-Despropyl Ropinirole), no gene assigned.
- SKF 96990 Glucuronide [extracellular space] => SKF 96990 Glucuronide [cytosol]. transport of D-Glucuronate SKF 96990 Glucuronide, encoded by 663954.3.1459.peg.
- SKF 96990 [cytosol] => SKF 96990 [extracellular space]. beta-glucuronidase reaction product export SKF 96990, no gene assigned.
- SKF 89124 Glucuronide [extracellular space] => SKF 89124 Glucuronide [cytosol]. transport of D-Glucuronate SKF 89124 Glucuronide, encoded by 663954.3.1459.peg.
- Hydroxy Ropinirole [cytosol] => Hydroxy Ropinirole [extracellular space]. beta-glucuronidase reaction product export Hydroxy Ropinirole, no gene assigned.
- rosuvastatin-glucuronide [extracellular space] => rosuvastatin-glucuronide [cytosol]. transport of D-Glucuronate rosuvastatin-glucuronide, encoded by 663954.3.1459.peg.
- rosuvastatin [cytosol] => rosuvastatin [extracellular space]. beta-glucuronidase reaction product export rosuvastatin, no gene assigned.
- R-6-Hydroxywarfarin Glucuronate [extracellular space] => R-6-Hydroxywarfarin Glucuronate [cytosol]. transport of D-Glucuronate R-6-Hydroxywarfarin Glucuronate, encoded by 663954.3.1459.peg.
- R-6-Hydroxywarfarin [cytosol] => R-6-Hydroxywarfarin [extracellular space]. beta-glucuronidase reaction product export R-6-Hydroxywarfarin, no gene assigned.
- R-7-Hydroxy Warfarin Glucuronate [extracellular space] => R-7-Hydroxy Warfarin Glucuronate [cytosol]. transport of D-Glucuronate R-7-Hydroxy Warfarin Glucuronate, encoded by 663954.3.1459.peg.
- R-7-Hydroxywarfarin [cytosol] => R-7-Hydroxywarfarin [extracellular space]. beta-glucuronidase reaction product export R-7-Hydroxywarfarin, no gene assigned.
- R-8-Hydroxywarfarin Glucuronate [extracellular space] => R-8-Hydroxywarfarin Glucuronate [cytosol]. transport of D-Glucuronate R-8-Hydroxywarfarin Glucuronate, encoded by 663954.3.1459.peg.
- R-8-Hydroxywarfarin [cytosol] => R-8-Hydroxywarfarin [extracellular space]. beta-glucuronidase reaction product export R-8-Hydroxywarfarin, no gene assigned.
- Phosphoenolpyruvate [cytosol] + Salicin [extracellular space] => Pyruvate [cytosol] + Salicin 6-phosphate [cytosol]. salicin transport via PEP:Pyr PTS, encoded by SDE12394_RS02925 and SDE12394_RS02925 and SDE12394_RS07060 and SDE12394_RS02925 and unknown gene. MetaNetX MNXR55898.
- Phosphoenolpyruvate [cytosol] + D-glucitol [extracellular space] => Pyruvate [cytosol] + D-Sorbitol 6-phosphate [cytosol]. D sorbitol transport via PEPPyr PTS, encoded by unknown genes and SDE12394_RS07060. MetaNetX MNXR4785.
- Sb-611855 (Intermediate Of M3) [cytosol] => Sb-611855 (Intermediate Of M3) [extracellular space]. beta-glucuronidase reaction product export Sb-611855 (Intermediate Of M3), no gene assigned.
- Sb_Y (Intermediate Of M4) [cytosol] => Sb_Y (Intermediate Of M4) [extracellular space]. beta-glucuronidase reaction product export Sb_Y (Intermediate Of M4), no gene assigned.
- SCH 488128 [extracellular space] => SCH 488128 [cytosol]. transport of D-Glucuronate SCH 488128, encoded by 663954.3.1459.peg.
- SCH 57871 Glucuronide [extracellular space] => SCH 57871 Glucuronide [cytosol]. transport of D-Glucuronate SCH 57871 Glucuronide, encoded by 663954.3.1459.peg.
- SCH 57871 [cytosol] => SCH 57871 [extracellular space]. beta-glucuronidase reaction product export SCH 57871, no gene assigned.
- proton [extracellular space] + L-serine [extracellular space] <=> proton [cytosol] + L-serine [cytosol]. L-serine reversible transport via proton symport, no gene assigned. MetaNetX MNXR104352.
- Nw 1689 Acyl Glucuronide [extracellular space] => Nw 1689 Acyl Glucuronide [cytosol]. transport of D-Glucuronate Nw 1689 Acyl Glucuronide, encoded by 663954.3.1459.peg.
- Nw 1689 (N-Dealkylated Safinamide) [cytosol] => Nw 1689 (N-Dealkylated Safinamide) [extracellular space]. beta-glucuronidase reaction product export Nw 1689 (N-Dealkylated Safinamide), no gene assigned.
- Sulfathiazole Glucuronide [extracellular space] => Sulfathiazole Glucuronide [cytosol]. transport of D-Glucuronate Sulfathiazole Glucuronide, encoded by 663954.3.1459.peg.
- Sulfathiazole [cytosol] => Sulfathiazole [extracellular space]. beta-glucuronidase reaction product export Sulfathiazole, no gene assigned.
- ATP [cytosol] + Water [cytosol] + Siroheme [extracellular space] => ADP [cytosol] + proton [cytosol] + hydrogenphosphate [cytosol] + Siroheme [cytosol]. Siroheme transport via ABC system, no gene assigned.
- simvastatin-acyl-glucuronide [extracellular space] => simvastatin-acyl-glucuronide [cytosol]. transport of D-Glucuronate simvastatin-acyl-glucuronide, encoded by 663954.3.1459.peg.
- 2-Sulfamoylacetylphenol Glucuronide [extracellular space] => 2-Sulfamoylacetylphenol Glucuronide [cytosol]. transport of D-Glucuronate 2-Sulfamoylacetylphenol Glucuronide, encoded by 663954.3.1459.peg.
- 2-Sulfamoylacetylphenol [cytosol] => 2-Sulfamoylacetylphenol [extracellular space]. beta-glucuronidase reaction product export 2-Sulfamoylacetylphenol, no gene assigned.
- simvastatin dihydroxy acid form [cytosol] => simvastatin dihydroxy acid form [extracellular space]. beta-glucuronidase reaction product export simvastatin dihydroxy acid form, no gene assigned.
- SN38 glucuronide [extracellular space] => SN38 glucuronide [cytosol]. transport of D-Glucuronate SN38 glucuronide, encoded by 663954.3.1459.peg.
- SN-38 [cytosol] => SN-38 [extracellular space]. beta-glucuronidase reaction product export SN-38 (active metabolite of irinotecan), no gene assigned.
- proton [extracellular space] + sulfate [extracellular space] <=> proton [cytosol] + sulfate [cytosol]. sulfate transport in via proton symport, no gene assigned. MetaNetX MNXR4870.
- ATP [cytosol] + Water [cytosol] + Spermidine [extracellular space] => ADP [cytosol] + proton [cytosol] + hydrogenphosphate [cytosol] + Spermidine [cytosol]. spermidine transport via ABC system (EC 3.6.3.31), encoded by SDE12394_RS04725 and SDE12394_RS04735 and unknown gene and SDE12394_RS04740 and unknown gene and SDE12394_RS04730 and unknown gene. MetaNetX MNXR29075.
- Sulfinpyrazone Glucuronide [extracellular space] => Sulfinpyrazone Glucuronide [cytosol]. transport of D-Glucuronate Sulfinpyrazone Glucuronide, encoded by 663954.3.1459.peg.
- Sulfinpyrazone Sulfone Glucuronide [extracellular space] => Sulfinpyrazone Sulfone Glucuronide [cytosol]. transport of D-Glucuronate Sulfinpyrazone Sulfone Glucuronide, encoded by 663954.3.1459.peg.
- Sulfinpyrazone Sulfone [cytosol] => Sulfinpyrazone Sulfone [extracellular space]. beta-glucuronidase reaction product export Sulfinpyrazone Sulfone, no gene assigned.
- Sulfinpyrazone [cytosol] => Sulfinpyrazone [extracellular space]. beta-glucuronidase reaction product export Sulfinpyrazone, no gene assigned.
- Sitagliptin M3 (Ether Glucuronide Conjugate Of A Hydroxylated Derivative) [extracellular space] => Sitagliptin M3 (Ether Glucuronide Conjugate Of A Hydroxylated Derivative) [cytosol]. transport of D-Glucuronate Sitagliptin M3 (Ether Glucuronide Conjugate Of A Hydroxylated Derivative), encoded by 663954.3.1459.peg.
- Sitagliptin M4 (N-Carbomyl Glucuronide Conjugate) [extracellular space] => Sitagliptin M4 (N-Carbomyl Glucuronide Conjugate) [cytosol]. transport of D-Glucuronate Sitagliptin M4 (N-Carbomyl Glucuronide Conjugate), encoded by 663954.3.1459.peg.
- Sitagliptin [cytosol] => Sitagliptin [extracellular space]. beta-glucuronidase reaction product export Sitagliptin, no gene assigned.
- Succinate [cytosol] <=> Succinate [extracellular space]. Succinate transport via diffusion, no gene assigned.
- Phosphoenolpyruvate [cytosol] + Sucrose [extracellular space] => Pyruvate [cytosol] + Sucrose 6-phosphate [cytosol]. sucrose transport via PEP:Pyr PTS (EC 2.7.1.69), encoded by SDE12394_RS08860 and SDE12394_RS07060 and SDE12394_RS08860 and unknown gene. MetaNetX MNXR4963.
- S-4-Hydroxywarfarin Glucuronate [extracellular space] => S-4-Hydroxywarfarin Glucuronate [cytosol]. transport of D-Glucuronate S-4-Hydroxywarfarin Glucuronate, encoded by 663954.3.1459.peg.
- S-4-Hydroxywarfarin [cytosol] => S-4-Hydroxywarfarin [extracellular space]. beta-glucuronidase reaction product export S-4-Hydroxywarfarin, no gene assigned.
- S-6-Hydroxywarfarin Glucuronate [extracellular space] => S-6-Hydroxywarfarin Glucuronate [cytosol]. transport of D-Glucuronate S-6-Hydroxywarfarin Glucuronate, encoded by 663954.3.1459.peg.
- S-6-Hydroxywarfarin [cytosol] => S-6-Hydroxywarfarin [extracellular space]. beta-glucuronidase reaction product export S-6-Hydroxywarfarin, no gene assigned.
- N-(2-Methyl-3-Chlorophenyl)-Anthranilic Acid [extracellular space] => N-(2-Methyl-3-Chlorophenyl)-Anthranilic Acid [cytosol]. transport of D-Glucuronate N-(2-Methyl-3-Chlorophenyl)-Anthranilic Acid, encoded by 663954.3.1459.peg.
- Troglitazone Glucuronide [extracellular space] => Troglitazone Glucuronide [cytosol]. transport of D-Glucuronate Troglitazone Glucuronide, encoded by 663954.3.1459.peg.
- Troglitazone [cytosol] => Troglitazone [extracellular space]. beta-glucuronidase reaction product export Troglitazone, no gene assigned.
- ATP [cytosol] + Water [cytosol] + Thiamin [extracellular space] => ADP [cytosol] + proton [cytosol] + hydrogenphosphate [cytosol] + Thiamin [cytosol]. thiamine transport via ABC system, encoded by 663954.3.649.peg. MetaNetX MNXR5051.
- thiomethyl-sulphoxide-conjugate-acetaminophen [cytosol] => thiomethyl-sulphoxide-conjugate-acetaminophen [extracellular space]. beta-glucuronidase reaction product export thiomethyl-sulphoxide-conjugate-acetaminophen, no gene assigned.
- Tolfenamic Acid 1A [cytosol] => Tolfenamic Acid 1A [extracellular space]. beta-glucuronidase reaction product export Tolfenamic Acid 1A, no gene assigned.
- Tolfenamic Acid 1B [cytosol] => Tolfenamic Acid 1B [extracellular space]. beta-glucuronidase reaction product export Tolfenamic Acid 1B, no gene assigned.
- Tolfenamic Acid 1X [cytosol] => Tolfenamic Acid 1X [extracellular space]. beta-glucuronidase reaction product export Tolfenamic Acid 1X, no gene assigned.
- Tolfenamic Acid 2A [cytosol] => Tolfenamic Acid 2A [extracellular space]. beta-glucuronidase reaction product export Tolfenamic Acid 2A, no gene assigned.
- Tolfenamic Acid 2 [cytosol] => Tolfenamic Acid 2 [extracellular space]. beta-glucuronidase reaction product export Tolfenamic Acid 2, no gene assigned.
- Tolfenamic Acid 3 [cytosol] => Tolfenamic Acid 3 [extracellular space]. beta-glucuronidase reaction product export Tolfenamic Acid 3, no gene assigned.
- Tolfenamic Acid 4 [cytosol] => Tolfenamic Acid 4 [extracellular space]. beta-glucuronidase reaction product export Tolfenamic Acid 4, no gene assigned.
- N-(2-Hydroxymethyl-3-Chlorophenyl)-Anthranilic Acid [extracellular space] => N-(2-Hydroxymethyl-3-Chlorophenyl)-Anthranilic Acid [cytosol]. transport of D-Glucuronate N-(2-Hydroxymethyl-3-Chlorophenyl)-Anthranilic Acid, encoded by 663954.3.1459.peg.
- N-(2-Hydroxymethyl-3-Chloro-4-Hydroxyphenyl)-Anthranilic Acid [extracellular space] => N-(2-Hydroxymethyl-3-Chloro-4-Hydroxyphenyl)-Anthranilic Acid [cytosol]. transport of D-Glucuronate N-(2-Hydroxymethyl-3-Chloro-4-Hydroxyphenyl)-Anthranilic Acid, encoded by 663954.3.1459.peg.
- N-(2-Formyl-3-Chlorophenyl) Anthranilic Acid [extracellular space] => N-(2-Formyl-3-Chlorophenyl) Anthranilic Acid [cytosol]. transport of D-Glucuronate N-(2-Formyl-3-Chlorophenyl) Anthranilic Acid, encoded by 663954.3.1459.peg.
- Tolfenamic Acid M4A [extracellular space] => Tolfenamic Acid M4A [cytosol]. transport of D-Glucuronate Tolfenamic Acid M4A, encoded by 663954.3.1459.peg.
- N-(2-Methyl-3- Chloro-4-Hydroxyphenyl)-Anthranilic Acid [extracellular space] => N-(2-Methyl-3- Chloro-4-Hydroxyphenyl)-Anthranilic Acid [cytosol]. transport of D-Glucuronate N-(2-Methyl-3- Chloro-4-Hydroxyphenyl)-Anthranilic Acid, encoded by 663954.3.1459.peg.
- Tolfenamic Acid M5A [extracellular space] => Tolfenamic Acid M5A [cytosol]. transport of D-Glucuronate Tolfenamic Acid M5A, encoded by 663954.3.1459.peg.
- Tolfenamic Acid M5B [extracellular space] => Tolfenamic Acid M5B [cytosol]. transport of D-Glucuronate Tolfenamic Acid M5B, encoded by 663954.3.1459.peg.
- N-(2-Carboxy-3-Chlorophenyl)-Anthranilic Acid [extracellular space] => N-(2-Carboxy-3-Chlorophenyl)-Anthranilic Acid [cytosol]. transport of D-Glucuronate N-(2-Carboxy-3-Chlorophenyl)-Anthranilic Acid, encoded by 663954.3.1459.peg.
- N-(2-Methyl-3-Chloro-4-Metoxyphenyl)-Anthranilic Acid [extracellular space] => N-(2-Methyl-3-Chloro-4-Metoxyphenyl)-Anthranilic Acid [cytosol]. transport of D-Glucuronate N-(2-Methyl-3-Chloro-4-Metoxyphenyl)-Anthranilic Acid, encoded by 663954.3.1459.peg.
- Tolfenamic Acid [cytosol] => Tolfenamic Acid [extracellular space]. beta-glucuronidase reaction product export Tolfenamic Acid, no gene assigned.
- Telmisartan Glucuronide [extracellular space] => Telmisartan Glucuronide [cytosol]. transport of D-Glucuronate Telmisartan Glucuronide, encoded by 663954.3.1459.peg.
- Telmisartan [cytosol] => Telmisartan [extracellular space]. beta-glucuronidase reaction product export Telmisartan, no gene assigned.
- thiomethyl-conjugate-acetaminophen [cytosol] => thiomethyl-conjugate-acetaminophen [extracellular space]. beta-glucuronidase reaction product export thiomethyl-conjugate-acetaminophen, no gene assigned.
- proton [extracellular space] + trimethylamine [extracellular space] <=> proton [cytosol] + trimethylamine [cytosol]. Trimethylamine transport via proton symport, reversible, no gene assigned.
- Tolcapone N-Acetyl Amino Glucuronide [extracellular space] => Tolcapone N-Acetyl Amino Glucuronide [cytosol]. transport of D-Glucuronate Tolcapone N-Acetyl Amino Glucuronide, encoded by 663954.3.1459.peg.
- Tolcapone N-Acetyl Amino Metabolite [cytosol] => Tolcapone N-Acetyl Amino Metabolite [extracellular space]. beta-glucuronidase reaction product export Tolcapone N-Acetyl Amino Metabolite, no gene assigned.
- Tolcapone Amine Glucuronide [extracellular space] => Tolcapone Amine Glucuronide [cytosol]. transport of D-Glucuronate Tolcapone Amine Glucuronide, encoded by 663954.3.1459.peg.
- Tolcapone Amine Derivative [cytosol] => Tolcapone Amine Derivative [extracellular space]. beta-glucuronidase reaction product export Tolcapone Amine Derivative, no gene assigned.
- Tolcapone 3-Beta-D-Glucuronide [extracellular space] => Tolcapone 3-Beta-D-Glucuronide [cytosol]. transport of D-Glucuronate Tolcapone 3-Beta-D-Glucuronide, encoded by 663954.3.1459.peg.
- Tolcapone [cytosol] => Tolcapone [extracellular space]. beta-glucuronidase reaction product export Tolcapone?è, no gene assigned.
- Tempol Hydroxylamine [cytosol] => Tempol Hydroxylamine [extracellular space]. beta-glucuronidase reaction product export Tempol Hydroxylamine, no gene assigned.
- Tempol 1-O-Glucuronide And 4-O-Glucoside [extracellular space] => Tempol 1-O-Glucuronide And 4-O-Glucoside [cytosol]. transport of D-Glucuronate Tempol 1-O-Glucuronide And 4-O-Glucoside, encoded by 663954.3.1459.peg.
- Tempol 4-O-Glucuronide [extracellular space] => Tempol 4-O-Glucuronide [cytosol]. transport of D-Glucuronate Tempol 4-O-Glucuronide, encoded by 663954.3.1459.peg.
- Tempol 4-O-Glucoside [cytosol] => Tempol 4-O-Glucoside [extracellular space]. beta-glucuronidase reaction product export Tempol 4-O-Glucoside, no gene assigned.
- Phosphoenolpyruvate [cytosol] + Trehalose [extracellular space] => Pyruvate [cytosol] + alpha,alpha-Trehalose 6-phosphate [cytosol]. trehalose transport via PEP:Pyr PTS (EC 2.7.1.69), encoded by SDE12394_RS09930 and SDE12394_RS07060 and SDE12394_RS09930 and unknown gene. MetaNetX MNXR5126.
- proton [extracellular space] + L-tryptophan [extracellular space] <=> proton [cytosol] + L-tryptophan [cytosol]. L-tryptophan reversible transport via proton symport, no gene assigned. MetaNetX MNXR5145.
- thiomethyl-sulphoxide-acetaminophen-glucuronide [extracellular space] => thiomethyl-sulphoxide-acetaminophen-glucuronide [cytosol]. transport of D-Glucuronate thiomethyl-sulphoxide-acetaminophen-glucuronide, encoded by 663954.3.1459.peg.
- proton [extracellular space] + L-tyrosine [extracellular space] <=> proton [cytosol] + L-tyrosine [cytosol]. L-tyrosine reversible transport via proton symport, no gene assigned. MetaNetX MNXR5180.
- proton [extracellular space] + uracil [extracellular space] => proton [cytosol] + uracil [cytosol]. uracil transport in via proton symport, encoded by SDE12394_RS04155.
- ATP [cytosol] + Water [cytosol] + L-valine [extracellular space] => ADP [cytosol] + proton [cytosol] + hydrogenphosphate [cytosol] + L-valine [cytosol]. L-valine transport via ABC system, encoded by 663954.3.423_22.peg or 663954.3.424_23.peg or 663954.3.425_26.peg or 663954.3.426_25.peg or 663954.3.427_24.peg. MetaNetX MNXR5322.
- proton [extracellular space] + L-valine [extracellular space] <=> proton [cytosol] + L-valine [cytosol]. L-valine reversible transport via proton symport, encoded by SDE12394_RS01950 or SDE12394_RS02390. MetaNetX MNXR5323.
- Sodium [extracellular space] + L-valine [extracellular space] => Sodium [cytosol] + L-valine [cytosol]. L-Valine Transport in via Sodium Symport, encoded by 663954.3.364_27.peg or 663954.3.458_27.peg. MetaNetX MNXR105189.
- proton [extracellular space] + Xanthine [extracellular space] => proton [cytosol] + Xanthine [cytosol]. xanthine transport in via proton symport, encoded by 663954.3.1001.peg.
- ATP [cytosol] + Water [cytosol] + Zinc [extracellular space] => ADP [cytosol] + proton [cytosol] + hydrogenphosphate [cytosol] + Zinc [cytosol]. zinc transport via ABC system (EC 3.6.3.5), encoded by unknown gene and SDE12394_RS00635 and SDE12394_RS00630. MetaNetX MNXR5385.
- 16-Glucuronide-estriol [extracellular space] => 16-Glucuronide-estriol [cytosol]. Transport of estriol-16-glucuronide, encoded by 663954.3.1459.peg.
- Chloride [extracellular space] <=> Chloride [cytosol]. Major Facilitator(MFS) TCDB:2.A.1.14.6, encoded by WP_012767245.1 or SDE12394_RS03665 or SDE12394_RS07085. MetaNetX MNXR1218.
- 7-Aminoclonazepam [extracellular space] <=> 7-Aminoclonazepam [cytosol]. 7-Aminoclonazepam transport, reversible, hypothetical reaction, no gene assigned.
- 7-Amino Nitrozepam [extracellular space] <=> 7-Amino Nitrozepam [cytosol]. 7-Amino Nitrozepam transport, reversible, hypothetical reaction, no gene assigned.
- Clonazepam [extracellular space] <=> Clonazepam [cytosol]. Clonazepam transport, reversible, hypothetical reaction, no gene assigned.
- 1,4-Dihydroxy-2-naphthoate [extracellular space] <=> 1,4-Dihydroxy-2-naphthoate [cytosol]. Transport of 1,4-Dihydroxy-2-naphthoate, hypothetical reaction, no gene assigned.
- Nitrosochloramphenicol [extracellular space] <=> Nitrosochloramphenicol [cytosol]. Nitrosochloramphenicol transport, reversible, hypothetical reaction, no gene assigned.
- Nitrazepam, Benzalin, Neozepam [extracellular space] <=> Nitrazepam, Benzalin, Neozepam [cytosol]. Nitrazepam transport, reversible, hypothetical reaction, no gene assigned.
- Chloramphenicol [cytosol] => Chloramphenicol [extracellular space]. beta-glucuronidase reaction product export Chloramphenicol, no gene assigned.
- Chloramphenicol [extracellular space] <=> Chloramphenicol [cytosol]. Chloramphenicol transport, reversible, hypothetical reaction, no gene assigned.
- ATP [cytosol] + Cu2+ [extracellular space] + Water [cytosol] => ADP [cytosol] + Cu2+ [cytosol] + proton [cytosol] + hydrogenphosphate [cytosol]. Copper transport via ABC system (EC 3.6.3.4), encoded by WP_014612226.1 or SDE12394_RS04605 or SDE12394_RS04595 or SDE12394_RS07315 or SDE12394_RS08440. MetaNetX MNXR19990.
- ATP [cytosol] + Cu2+ [cytosol] + Water [cytosol] => ADP [cytosol] + Cu2+ [extracellular space] + proton [cytosol] + hydrogenphosphate [cytosol]. Copper export via ATPase (EC 3.6.3, 3.6.3.4), encoded by WP_014612226.1 or SDE12394_RS04605 or SDE12394_RS04595 or SDE12394_RS07315 or SDE12394_RS08440. MetaNetX MNXR19990.
- ATP [cytosol] + Folate [cytosol] + Water [cytosol] => ADP [cytosol] + Folate [extracellular space] + proton [cytosol] + hydrogenphosphate [cytosol]. Folate Transport by ABCa11, encoded by 663954.3.2176_26.peg or 663954.3.2177_27.peg or 663954.3.2178_27.peg.
- Folate [extracellular space] + proton [extracellular space] <=> Folate [cytosol] + proton [cytosol]. Folate Transport via Proton Symport, no gene assigned. MetaNetX MNXR99612.
- Hesperetin 3-O-Glucuronide (Aglycone Of Hesperidin) [extracellular space] => Hesperetin 3-O-Glucuronide (Aglycone Of Hesperidin) [cytosol]. transport of D-Glucuronate Hesperetin 3-O-Glucuronide (Aglycone Of Hesperidin), encoded by 663954.3.1459.peg.
- Hesperetin 3-O-Glucuronide (Aglycone Of Hesperidin) [cytosol] => Hesperetin 3-O-Glucuronide (Aglycone Of Hesperidin) [extracellular space]. beta-glucuronidase reaction product export Hesperetin 3-O-Glucuronide (Aglycone Of Hesperidin), no gene assigned.
- Hesperetin 7-O-Glucuronide (Aglycone Of Hesperidin) [extracellular space] => Hesperetin 7-O-Glucuronide (Aglycone Of Hesperidin) [cytosol]. transport of D-Glucuronate Hesperetin 7-O-Glucuronide (Aglycone Of Hesperidin), encoded by 663954.3.1459.peg.
- Hesperetin 7-O-Glucuronide (Aglycone Of Hesperidin) [cytosol] => Hesperetin 7-O-Glucuronide (Aglycone Of Hesperidin) [extracellular space]. beta-glucuronidase reaction product export Hesperetin 7-O-Glucuronide (Aglycone Of Hesperidin), no gene assigned.
- potassium [extracellular space] <=> potassium [cytosol]. potassium transport via uniport reversible (facilitated diffusion), no gene assigned. MetaNetX MNXR3189.
- proton [extracellular space] + potassium [cytosol] => proton [cytosol] + potassium [extracellular space]. potassium proton antiporter irreversible, encoded by SDE12394_RS01965 or SDE12394_RS01960.
- ATP [cytosol] + Water [cytosol] + magnesium [extracellular space] => ADP [cytosol] + proton [cytosol] + magnesium [cytosol] + hydrogenphosphate [cytosol]. magnesium transport via ABC system (EC 3.6.3.2), no gene assigned. MetaNetX MNXR3513.
- magnesium [cytosol] <=> magnesium [extracellular space]. magnesium transport in/out via permease (no H+), encoded by (WP_003055981.1 or WP_003059456.1) or (SDE12394_RS06660 or SDE12394_RS08905 or SDE12394_RS07720). MetaNetX MNXR3516.
- ATP [cytosol] + Water [cytosol] + D-ribose [cytosol] => ADP [cytosol] + proton [cytosol] + hydrogenphosphate [cytosol] + D-ribose [extracellular space]. D-ribose transport out via ABC system, encoded by SDE12394_RS07605 and (SDE12394_RS07595 or SDE12394_RS07600) and unknown genes. MetaNetX MNXR69860.
- ATP [cytosol] + Water [cytosol] + D-ribose [extracellular space] => ADP [cytosol] + proton [cytosol] + hydrogenphosphate [cytosol] + D-ribose [cytosol]. D-ribose transport via ABC system (EC 3.6.3.17), encoded by SDE12394_RS07605 and (SDE12394_RS07600 or SDE12394_RS07595) and unknown genes. MetaNetX MNXR69860.
- N-(2-Methyl-3-Chloro-5-Hydroxyphenyl)-Anthranilic Acid [extracellular space] => N-(2-Methyl-3-Chloro-5-Hydroxyphenyl)-Anthranilic Acid [cytosol]. transport of D-Glucuronate N-(2-Methyl-3-Chloro-5-Hydroxyphenyl)-Anthranilic Acid, encoded by 663954.3.1459.peg.
- N-(2-Methyl-3-Chloro-5-Hydroxyphenyl)-Anthranilic Acid [cytosol] => N-(2-Methyl-3-Chloro-5-Hydroxyphenyl)-Anthranilic Acid [extracellular space]. beta-glucuronidase reaction product export N-(2-Methyl-3-Chloro-5-Hydroxyphenyl)-Anthranilic Acid, no gene assigned.

Subsystem: Transport, extracellular